Path2Models BMID000000141110: Cysteine and methionine metabolism
Organism: Laribacter hongkongensis (strain HLHK9)
35 reactions and 45 genes.
The model assigns no subsystems; reactions are grouped by the KEGG pathway of their KEGG reaction, so a group may be only a fragment of its pathway. Arrows are two-way because the pipeline did not curate directions.

1. ATP:L-aspartate 4-phosphotransferase, EC 2.7.2.4
   ATP + L-aspartate(1-) <-> 4-phosphonato-L-aspartic acid(2-) + ADP  (intracellular)
   Genes: LHK_00806 or MetaCyc_GHO5_818_MONOMER

2. L-Aspartate-4-semialdehyde:NADP+ oxidoreductase (phosphorylating), EC 1.2.1.11
   H(+) + 4-phosphonato-L-aspartic acid(2-) + NADPH <-> L-aspartate 4-semialdehyde + NADP(+) + phosphate  (intracellular)
   Genes: LHK_01243 or LHK_01244 or MetaCyc_GHO5_1275_MONOMER or MetaCyc_GHO5_1276_MONOMER

3. L-Homoserine:NAD+ oxidoreductase, EC 1.1.1.3
   H(+) + NADH(2-) + L-aspartate 4-semialdehyde <-> L-homoserine zwitterion + NAD(+)  (intracellular)
   Genes: LHK_00589

4. L-homoserine:NADP+ oxidoreductase, EC 1.1.1.3
   H(+) + L-aspartate 4-semialdehyde + NADPH <-> L-homoserine zwitterion + NADP(+)  (intracellular)
   Genes: LHK_00589 or MetaCyc_GHO5_597_MONOMER

5. Acetyl-CoA:L-homoserine O-acetyltransferase, EC 2.3.1.31
   CoA + O-acetyl-L-homoserine zwitterion <-> acetyl-CoA(4-) + L-homoserine zwitterion  (intracellular)
   Genes: LHK_02961 or MetaCyc_GHO5_3019_MONOMER

6. acetyl-CoA:L-serine O-acetyltransferase, EC 2.3.1.30
   CoA + O-acetyl-L-serine zwitterion <-> acetyl-CoA(4-) + L-serine  (intracellular)
   Genes: LHK_00103 or LHK_00836 or MetaCyc_GHO5_849_MONOMER or MetaCyc_GHO5_103_MONOMER

7. L-Serine hydro-lyase, EC 4.3.1.17
   2-aminoacrylic acid + H2O <-> L-serine  (intracellular)
   Genes: LHK_02265

8. S-methyl-5'-thioadenosine:phosphate S-methyl-5-thio-alpha-D-ribosyl-transferase, EC 2.4.2.28
   adenine + S-methyl-5-thio-alpha-D-ribose 1-phosphate(2-) <-> 5'-S-methyl-5'-thioadenosine + phosphate  (intracellular)
   Genes: LHK_02867 or MetaCyc_GHO5_2923_MONOMER

9. Methylthioadenosine methylthioribohydrolase, EC 3.2.2.16, 3.2.2.9
   adenine + 5-S-methyl-5-thio-alpha-D-ribofuranose <-> 5'-S-methyl-5'-thioadenosine + H2O  (intracellular)
   Genes: LHK_00108

10. S-adenosylmethioninamine:putrescine 3-aminopropyltransferase, EC 2.5.1.16
   H(+) + spermidine(3+) + 5'-S-methyl-5'-thioadenosine <-> putrescine + S-adenosylmethioninaminium  (intracellular)
   Genes: LHK_02683 or MetaCyc_GHO5_2728_MONOMER

11. S-adenosylmethioninamine:spermidine 3-aminopropyltransferase, EC 2.5.1.16, 2.5.1.22
   H(+) + 5'-S-methyl-5'-thioadenosine + spermine(4+) <-> spermidine(3+) + S-adenosylmethioninaminium  (intracellular)
   Genes: LHK_02683

12. S-adenosyl-L-methionine carboxy-lyase [(5-deoxy-5-adenosyl)(3-aminopropyl)methylsulfonium-forming], EC 4.1.1.50
   H(+) + S-adenosyl-L-methionine <-> CO(2) + S-adenosylmethioninaminium  (intracellular)

13. L-cysteate:2-oxoglutarate aminotransferase, EC 2.6.1.1
   2-oxoglutarate + L-cysteate(1-) <-> 3-sulfonatopyruvate(2-) + L-glutamate  (intracellular)
   Genes: LHK_01340 or MetaCyc_GHO5_686_MONOMER or MetaCyc_GHO5_1371_MONOMER or MetaCyc_GHO5_2526_MONOMER

14. 3-sulfino-L-alanine:2-oxoglutarate aminotransferase, EC 2.6.1.-, 2.6.1.1
   2-oxoglutarate + 3-sulfino-L-alanine <-> 3-sulfinyl-pyruvate + L-glutamate  (intracellular)
   Genes: LHK_01340

15. L-Cysteine:2-oxoglutarate aminotransferase, EC 2.6.1.1, 2.6.1.3
   2-oxoglutarate + L-cysteine zwitterion <-> 3-mercaptopyruvate + L-glutamate  (intracellular)
   Genes: LHK_01340

16. 3-Mercaptopyruvate:cyanide sulfurtransferase, EC 2.8.1.2
   pyruvate + trioxidosulfanidosulfate(1-) <-> 3-mercaptopyruvate + HSO(3)(-)  (intracellular)
   Genes: LHK_00072

17. L-cysteine:2-oxoglutarate aminotransferase, EC 2.6.1.1
   2-oxoglutarate + L-cysteine zwitterion <-> 3-mercaptopyruvate + glutamate(1-)  (intracellular)
   Genes: LHK_01340

18. O-acetyl-L-homoserine acetate-lyase (L-homocysteine forming), EC 2.5.1.49
   H(+) + thioredoxin + trioxidosulfanidosulfate(1-) + O-acetyl-L-homoserine zwitterion <-> homocysteine zwitterion + thioredoxin disulfide + acetate + HSO(3)(-)  (intracellular)
   Genes: LHK_02556

19. O3-acetyl-L-serine:hydrogen-sulfide 2-amino-2-carboxyethyltransferase, EC 2.5.1.47, 2.5.1.49, 2.5.1.65, 4.2.99.8
   acetate + L-cysteine zwitterion <-> O-acetyl-L-serine zwitterion + hydrogen sulfide  (intracellular)
   Genes: LHK_00971 or LHK_01262 or LHK_02678 or MetaCyc_GHO5_998_MONOMER or MetaCyc_GHO5_1293_MONOMER

20. O3-Acetyl-L-serine acetate-lyase (adding hydrogen sulfide), EC 2.5.1.47, 2.5.1.48
   H(+) + S-sulfo-L-cysteine + acetate <-> trioxidosulfanidosulfate(1-) + O-acetyl-L-serine zwitterion  (intracellular)
   Genes: LHK_01262 or MetaCyc_GHO5_998_MONOMER or MetaCyc_GHO5_1293_MONOMER

21. O4-succinyl-L-homoserine:hydrogen sulfide S-(3-amino-3-carboxypropyl)transferase, EC 2.5.1.-, 2.5.1.48, 4.2.99.9
   O-succinyl-L-homoserinate(1-) + hydrogen sulfide <-> homocysteine zwitterion + succinate(2-)  (intracellular)
   Genes: LHK_02110

22. 5-Methyltetrahydrofolate:L-homocysteine S-methyltransferase, EC 2.1.1.13, 2.1.1.14
   L-methionine zwitterion + (6S)-5,6,7,8-tetrahydrofolate <-> homocysteine zwitterion + 5-methyltetrahydrofolate(2-)  (intracellular)
   Genes: LHK_00107 or LHK_00469 or MetaCyc_GHO5_107_MONOMER

23. 5-Methyltetrahydropteroyltri-L-glutamate:L-homocysteine S-methyltransferase, EC 2.1.1.14
   homocysteine zwitterion + 5-methyltetrahydropteroyltri-L-glutamate(4-) <-> tetrahydropteroyltri-L-glutamate(4-) + L-methionine zwitterion  (intracellular)
   Genes: LHK_00469 or LHK_00107 or MetaCyc_GHO5_477_MONOMER

24. ATP:L-methionine S-adenosyltransferase, EC 2.5.1.6
   H2O + ATP + L-methionine zwitterion <-> diphosphate(3-) + S-adenosyl-L-methionine + phosphate  (intracellular)
   Genes: LHK_00579 or MetaCyc_GHO5_587_MONOMER

25. S-Adenosyl-L-methionine:DNA (cytosine-5-)-methyltransferase, EC 2.1.1.37
   H(+) + a DNA 5-methylcytosine + S-adenosyl-L-homocysteine <-> DNA-Cytosines + S-adenosyl-L-methionine  (intracellular)
   Genes: LHK_03244 or MetaCyc_GHO5_3315_MONOMER

26. S-Adenosyl-L-methionine:L-homocysteine S-methyltransferase, EC 2.1.1.-, 2.1.1.10
   H(+) + S-adenosyl-L-homocysteine + L-methionine zwitterion <-> homocysteine zwitterion + S-adenosyl-L-methionine  (intracellular)
   Genes: LHK_00107 or LHK_00469

27. S-Adenosyl-L-homocysteine hydrolase, EC 3.3.1.1
   S-adenosyl-L-homocysteine + H2O <-> homocysteine zwitterion + adenosine  (intracellular)
   Genes: LHK_00674 or MetaCyc_GHO5_682_MONOMER

28. O-acetyl-L-homoserine:hydrogen sulfide S-(3-amino-3-carboxypropyl)transferase, EC 2.5.1.49, 4.2.99.10, 4.2.99.8
   O-acetyl-L-homoserine zwitterion + hydrogen sulfide <-> homocysteine zwitterion + acetate  (intracellular)
   Genes: LHK_02556 or MetaCyc_GHO5_2595_MONOMER

29. Trimethylaminoacetate:L-homosysteine S-methyltransferase, EC 2.1.1.5
   homocysteine zwitterion + betaine <-> N,N-dimethylglycine zwitterion + L-methionine zwitterion  (intracellular)
   Genes: LHK_00107 or LHK_00469

30. S-(5-deoxy-D-ribos-5-yl)-L-homocysteine homocysteine-lyase [(4S)-4,5-dihydroxypentan-2,3-dione-forming], EC 4.4.1.21
   homocysteine zwitterion + (S)-4,5-dihydroxypentane-2,3-dione <-> S-(5-deoxy-D-ribos-5-yl)-L-homocysteine zwitterion  (intracellular)

31. S-Adenosyl-L-homocysteine homocysteinylribohydrolase, EC 3.2.2.9
   adenine + S-(5-deoxy-D-ribos-5-yl)-L-homocysteine zwitterion <-> S-adenosyl-L-homocysteine + H2O  (intracellular)
   Genes: LHK_00108

32. L-cystathionine L-homocysteine-lyase (deaminating; pyruvate-forming), EC 4.4.1.8
   H2O + L-cystathionine dizwitterion <-> homocysteine zwitterion + NH4(+) + pyruvate  (intracellular)
   Genes: MetaCyc_GHO5_724_MONOMER

33. O-Succinyl-L-homoserine succinate-lyase (deaminating; 2-oxobutanoate-forming), EC 2.5.1.48, 4.2.99.9
   H(+) + H2O + O-succinyl-L-homoserinate(1-) <-> 2 H(+) + NH4(+) + 2-oxobutanoate + succinate(2-)  (intracellular)
   Genes: MetaCyc_GHO5_724_MONOMER or MetaCyc_GHO5_2140_MONOMER

34. O-Succinyl-L-homoserine succinate-lyase (adding cysteine), EC 2.5.1.48, 4.2.99.9
   H(+) + succinate(2-) + L-cystathionine dizwitterion <-> L-cysteine zwitterion + O-succinyl-L-homoserinate(1-)  (intracellular)
   Genes: MetaCyc_GHO5_724_MONOMER or MetaCyc_GHO5_2140_MONOMER

35. 5-Methylthio-5-deoxy-D-ribose-1-phosphate ketol-isomerase, EC 5.3.1.23
   S-methyl-5-thio-alpha-D-ribose 1-phosphate(2-) <-> S-methyl-5-thio-D-ribulose 1-phosphate(2-)  (intracellular)